A KEGG organism pathway
Organism: Streptococcus pneumoniae ST556 (serotype 19F) (Prokaryotes > Bacteria > Bacilli > Streptococcus)
The steps and any description are KEGG's general ones. This genome's genes are matched to them by orthology.

[Reaction sequence 1]
1. Acetyl-[acyl-carrier protein] + Malonyl-[acyl-carrier protein] => Acetoacetyl-[acp]. Acetyl-[acyl-carrier protein] + Malonyl-[acyl-carrier protein] <=> Acetoacetyl-[acp] + CO2 + Acyl-carrier protein (R04355, EC 2.3.1.179). Catalysed by 3-oxoacyl-[acyl-carrier-protein] synthase II: MYY_0492.
2. Acetoacetyl-[acp] => (3R)-3-Hydroxybutanoyl-[acyl-carrier protein]. (3R)-3-Hydroxybutanoyl-[acyl-carrier protein] + NADP+ <=> Acetoacetyl-[acp] + NADPH + H+ (R04533, EC 1.1.1.100). Catalysed by 3-oxoacyl-[acyl-carrier protein] reductase: MYY_0491, fabG (MYY_1398).
3. (3R)-3-Hydroxybutanoyl-[acyl-carrier protein] => But-2-enoyl-[acyl-carrier protein]. (3R)-3-Hydroxybutanoyl-[acyl-carrier protein] <=> But-2-enoyl-[acyl-carrier protein] + H2O (R04428, EC 4.2.1.59). Catalysed by 3-hydroxyacyl-[acyl-carrier-protein] dehydratase: MYY_0494.
4. But-2-enoyl-[acyl-carrier protein] => Butyryl-[acp]. Butyryl-[acp] + NAD+ <=> But-2-enoyl-[acyl-carrier protein] + NADH + H+ (R04429, EC 1.3.1.9). Catalysed by enoyl-[acyl-carrier protein] reductase II: MYY_0489.
5. Butyryl-[acp] + Malonyl-[acyl-carrier protein] => 3-Oxohexanoyl-[acp]. Butyryl-[acp] + Malonyl-[acyl-carrier protein] <=> 3-Oxohexanoyl-[acp] + CO2 + Acyl-carrier protein (R04952, EC 2.3.1.179). Catalysed by 3-oxoacyl-[acyl-carrier-protein] synthase II: MYY_0492.
6. 3-Oxohexanoyl-[acp] => (3R)-3-Hydroxyhexanoyl-[acyl-carrier protein]. (3R)-3-Hydroxyhexanoyl-[acyl-carrier protein] + NADP+ <=> 3-Oxohexanoyl-[acp] + NADPH + H+ (R04953, EC 1.1.1.100). Catalysed by 3-oxoacyl-[acyl-carrier protein] reductase: MYY_0491, fabG.
7. (3R)-3-Hydroxyhexanoyl-[acyl-carrier protein] => trans-Hex-2-enoyl-[acp]. (3R)-3-Hydroxyhexanoyl-[acyl-carrier protein] <=> trans-Hex-2-enoyl-[acp] + H2O (R04954, EC 4.2.1.59). Catalysed by 3-hydroxyacyl-[acyl-carrier-protein] dehydratase: MYY_0494.
8. trans-Hex-2-enoyl-[acp] => Hexanoyl-[acp]. Hexanoyl-[acp] + NAD+ <=> trans-Hex-2-enoyl-[acp] + NADH + H+ (R04955, EC 1.3.1.9). Catalysed by enoyl-[acyl-carrier protein] reductase II: MYY_0489.
9. Hexanoyl-[acp] + Malonyl-[acyl-carrier protein] => 3-Oxooctanoyl-[acp]. Hexanoyl-[acp] + Malonyl-[acyl-carrier protein] <=> 3-Oxooctanoyl-[acp] + CO2 + Acyl-carrier protein (R04957, EC 2.3.1.179). Catalysed by 3-oxoacyl-[acyl-carrier-protein] synthase II: MYY_0492.
10. 3-Oxooctanoyl-[acp] => (3R)-3-Hydroxyoctanoyl-[acyl-carrier protein]. (3R)-3-Hydroxyoctanoyl-[acyl-carrier protein] + NADP+ <=> 3-Oxooctanoyl-[acp] + NADPH + H+ (R04536, EC 1.1.1.100). Catalysed by 3-oxoacyl-[acyl-carrier protein] reductase: MYY_0491, fabG.
11. (3R)-3-Hydroxyoctanoyl-[acyl-carrier protein] => trans-Oct-2-enoyl-[acp]. (3R)-3-Hydroxyoctanoyl-[acyl-carrier protein] <=> trans-Oct-2-enoyl-[acp] + H2O (R04537, EC 4.2.1.59). Catalysed by 3-hydroxyacyl-[acyl-carrier-protein] dehydratase: MYY_0494.
12. trans-Oct-2-enoyl-[acp] => Octanoyl-[acp]. Octanoyl-[acp] + NAD+ <=> trans-Oct-2-enoyl-[acp] + NADH + H+ (R04958, EC 1.3.1.9). Catalysed by enoyl-[acyl-carrier protein] reductase II: MYY_0489.
13. Octanoyl-[acp] + Malonyl-[acyl-carrier protein] => 3-Oxodecanoyl-[acp]. Octanoyl-[acp] + Malonyl-[acyl-carrier protein] <=> 3-Oxodecanoyl-[acp] + CO2 + Acyl-carrier protein (R04960, EC 2.3.1.179). Catalysed by 3-oxoacyl-[acyl-carrier-protein] synthase II: MYY_0492.
14. 3-Oxodecanoyl-[acp] => (3R)-3-Hydroxydecanoyl-[acyl-carrier protein]. (3R)-3-Hydroxydecanoyl-[acyl-carrier protein] + NADP+ <=> 3-Oxodecanoyl-[acp] + NADPH (R04534, EC 1.1.1.100). Catalysed by 3-oxoacyl-[acyl-carrier protein] reductase: MYY_0491, fabG.
15. (3R)-3-Hydroxydecanoyl-[acyl-carrier protein] => trans-Dec-2-enoyl-[acp]. (3R)-3-Hydroxydecanoyl-[acyl-carrier protein] <=> trans-Dec-2-enoyl-[acp] + H2O (R04535, EC 4.2.1.59). Catalysed by 3-hydroxyacyl-[acyl-carrier-protein] dehydratase: MYY_0494.
16. trans-Dec-2-enoyl-[acp] => Decanoyl-[acp]. Decanoyl-[acp] + NAD+ <=> trans-Dec-2-enoyl-[acp] + NADH + H+ (R04961, EC 1.3.1.9). Catalysed by enoyl-[acyl-carrier protein] reductase II: MYY_0489.
17. Decanoyl-[acp] + Malonyl-[acyl-carrier protein] => 3-Oxododecanoyl-[acp]. Decanoyl-[acp] + Malonyl-[acyl-carrier protein] <=> 3-Oxododecanoyl-[acp] + CO2 + Acyl-carrier protein (R04963, EC 2.3.1.179). Catalysed by 3-oxoacyl-[acyl-carrier-protein] synthase II: MYY_0492.
18. 3-Oxododecanoyl-[acp] => (3R)-3-Hydroxydodecanoyl-[acyl-carrier protein]. (3R)-3-Hydroxydodecanoyl-[acyl-carrier protein] + NADP+ <=> 3-Oxododecanoyl-[acp] + NADPH + H+ (R04964, EC 1.1.1.100). Catalysed by 3-oxoacyl-[acyl-carrier protein] reductase: MYY_0491, fabG.
19. (3R)-3-Hydroxydodecanoyl-[acyl-carrier protein] => trans-Dodec-2-enoyl-[acp]. (3R)-3-Hydroxydodecanoyl-[acyl-carrier protein] <=> trans-Dodec-2-enoyl-[acp] + H2O (R04965, EC 4.2.1.59). Catalysed by 3-hydroxyacyl-[acyl-carrier-protein] dehydratase: MYY_0494.
20. trans-Dodec-2-enoyl-[acp] => Dodecanoyl-[acyl-carrier protein]. Dodecanoyl-[acyl-carrier protein] + NAD+ <=> trans-Dodec-2-enoyl-[acp] + NADH + H+ (R04724, EC 1.3.1.9). Catalysed by enoyl-[acyl-carrier protein] reductase II: MYY_0489.
21. Dodecanoyl-[acyl-carrier protein] + Malonyl-[acyl-carrier protein] => 3-Oxotetradecanoyl-[acp]. Dodecanoyl-[acyl-carrier protein] + Malonyl-[acyl-carrier protein] <=> 3-Oxotetradecanoyl-[acp] + CO2 + Acyl-carrier protein (R04726, EC 2.3.1.179). Catalysed by 3-oxoacyl-[acyl-carrier-protein] synthase II: MYY_0492.
22. 3-Oxotetradecanoyl-[acp] => (3R)-3-Hydroxytetradecanoyl-[acyl-carrier protein]. (3R)-3-Hydroxytetradecanoyl-[acyl-carrier protein] + NADP+ <=> 3-Oxotetradecanoyl-[acp] + NADPH + H+ (R04566, EC 1.1.1.100). Catalysed by 3-oxoacyl-[acyl-carrier protein] reductase: MYY_0491, fabG.
23. (3R)-3-Hydroxytetradecanoyl-[acyl-carrier protein] => trans-Tetradec-2-enoyl-[acp]. (3R)-3-Hydroxytetradecanoyl-[acyl-carrier protein] <=> trans-Tetradec-2-enoyl-[acp] + H2O (R04568, EC 4.2.1.59). Catalysed by 3-hydroxyacyl-[acyl-carrier-protein] dehydratase: MYY_0494.
24. trans-Tetradec-2-enoyl-[acp] => Tetradecanoyl-[acp]. Tetradecanoyl-[acp] + NAD+ <=> trans-Tetradec-2-enoyl-[acp] + NADH + H+ (R04966, EC 1.3.1.9). Catalysed by enoyl-[acyl-carrier protein] reductase II: MYY_0489.
25. Tetradecanoyl-[acp] + Malonyl-[acyl-carrier protein] => 3-Oxohexadecanoyl-[acp]. Tetradecanoyl-[acp] + Malonyl-[acyl-carrier protein] <=> 3-Oxohexadecanoyl-[acp] + CO2 + Acyl-carrier protein (R04968, EC 2.3.1.179). Catalysed by 3-oxoacyl-[acyl-carrier-protein] synthase II: MYY_0492.
26. 3-Oxohexadecanoyl-[acp] => (3R)-3-Hydroxypalmitoyl-[acyl-carrier protein]. (3R)-3-Hydroxypalmitoyl-[acyl-carrier protein] + NADP+ <=> 3-Oxohexadecanoyl-[acp] + NADPH + H+ (R04543, EC 1.1.1.100). Catalysed by 3-oxoacyl-[acyl-carrier protein] reductase: MYY_0491, fabG.
27. (3R)-3-Hydroxypalmitoyl-[acyl-carrier protein] => trans-Hexadec-2-enoyl-[acp]. (3R)-3-Hydroxypalmitoyl-[acyl-carrier protein] <=> trans-Hexadec-2-enoyl-[acp] + H2O (R04544, EC 4.2.1.59). Catalysed by 3-hydroxyacyl-[acyl-carrier-protein] dehydratase: MYY_0494.
28. trans-Hexadec-2-enoyl-[acp] => Hexadecanoyl-[acp]. Hexadecanoyl-[acp] + NAD+ <=> trans-Hexadec-2-enoyl-[acp] + NADH + H+ (R04969, EC 1.3.1.9). Catalysed by enoyl-[acyl-carrier protein] reductase II: MYY_0489.

[Reaction sequence 2 (genes listed for only part of it)]
1. Acetyl-CoA => Malonyl-CoA. ATP + Acetyl-CoA + HCO3- <=> ADP + Orthophosphate + Malonyl-CoA (R00742, EC 6.4.1.2). Catalysed by acetyl-CoA carboxylase, biotin carboxylase subunit: MYY_0495; acetyl-CoA carboxylase carboxyl transferase subunit alpha: MYY_0497; acetyl-CoA carboxylase carboxyl transferase subunit beta: MYY_0496; acetyl-CoA carboxylase biotin carboxyl carrier protein: MYY_0493.
2. Malonyl-CoA => Malonyl-[acyl-carrier protein]. Malonyl-CoA + Acyl-carrier protein <=> CoA + Malonyl-[acyl-carrier protein] (R01626, EC 2.3.1.39). Catalysed by [acyl-carrier-protein] S-malonyltransferase: MYY_0490.
3. From the substrate of step 1: Acetyl-CoA => Acetyl-[acyl-carrier protein]. Reaction R01624. No gene is listed for this step.
4. Acetyl-[acyl-carrier protein] + Malonyl-[acyl-carrier protein] => Acetoacetyl-[acp]. Reaction R04355 (MYY_0492), as in step 1 of reaction sequence 1.
Alternative to steps 3-4: Acetyl-CoA + Malonyl-[acyl-carrier protein] => Acetoacetyl-[acp]. Acetyl-CoA + Malonyl-[acyl-carrier protein] <=> Acetoacetyl-[acp] + CoA + CO2 (R10707, EC 2.3.1.180). Catalysed by 3-oxoacyl-[acyl-carrier-protein] synthase III: MYY_0487.

[Further reactions]
Hexadecanoyl-[acp] => 3-Oxostearoyl-[acp]. Hexadecanoyl-[acp] + Malonyl-[acyl-carrier protein] <=> 3-Oxostearoyl-[acp] + Acyl-carrier protein + CO2 (R07762, EC 2.3.1.179). Catalysed by 3-oxoacyl-[acyl-carrier-protein] synthase II: MYY_0492.
3-Oxostearoyl-[acp] => (3R)-3-Hydroxyoctadecanoyl-[acyl-carrier protein]. 3-Oxostearoyl-[acp] + NADPH + H+ <=> (3R)-3-Hydroxyoctadecanoyl-[acyl-carrier protein] + NADP+ (R07763, EC 1.1.1.100). Catalysed by 3-oxoacyl-[acyl-carrier protein] reductase: MYY_0491, fabG.
(3R)-3-Hydroxyoctadecanoyl-[acyl-carrier protein] => (2E)-Octadecenoyl-[acp]. (3R)-3-Hydroxyoctadecanoyl-[acyl-carrier protein] <=> (2E)-Octadecenoyl-[acp] + H2O (R07764, EC 2.3.1.-, 4.2.1.-). Catalysed by 3-hydroxyacyl-[acyl-carrier-protein] dehydratase: MYY_0494.
(2E)-Octadecenoyl-[acp] => Octadecanoyl-[acyl-carrier protein]. (2E)-Octadecenoyl-[acp] + NADH + H+ <=> Octadecanoyl-[acyl-carrier protein] + NAD+ (R07765, EC 1.3.1.9). Catalysed by enoyl-[acyl-carrier protein] reductase II: MYY_0489.

This pathway is Fatty acid metabolism - Streptococcus pneumoniae ST556 (serotype 19F).
KEGG pathway snd01212
Class: Pathway map

[Modules complete in this genome]
Fatty acid biosynthesis, initiation (M00082)
Fatty acid biosynthesis, elongation (M00083)

[Related pathways]
Citrate cycle (TCA cycle)
